One subsystem of 1262932.0 (lanl/friendlyNets), a genome-scale metabolic model of Prevotella sp. CAG:604: 4 reactions and 1 gene.
The model file names no subsystems; reactions are grouped by the subsystem or pathway that their identifiers have in BiGG, VMH, KEGG or MetaCyc, so a group may be only a fragment of its pathway.

1. Biotin:CoA ligase (AMP-forming), EC 6.2.1.11, 6.3.4.10, 6.3.4.11
   BIOT + ATP => PPi + Biotinyl-5-AMP  (cytosol)
   Genes: CDA57906.1

2. Biotinyl-5'-AMP:apo-[carboxylase] ligase (AMP-forming), EC 6.3.4.10, 6.3.4.11, 6.3.4.15
   Biotinyl-5-AMP + Apo-[carboxylase] <=> Holo-[carboxylase] + AMP + H+  (cytosol)
   Genes: CDA57906.1

3. S-Adenosyl-L-methionine:8-amino-7-oxononanoate aminotransferase, EC 2.6.1.62
   8-Amino-7-oxononanoate + S-Adenosyl-L-methionine => 7-8-Diaminononanoate + S-Adenosyl-4-methylthio-2-oxobutanoate  (cytosol)

4. 7,8-Diaminononanoate:carbon-dioxide cyclo-ligase, EC 6.3.3.3
   ATP + CO2 + 7-8-Diaminononanoate => ADP + Phosphate + 3 H+ + Dethiobiotin  (cytosol)

Subsystem: Biotin metabolism